gapseq_com (YunliEricHsieh/IMIC): mycolate biosynthesis
Organism: an organism or community that the file does not name
86 reactions and 88 genes.
The model file names no subsystems; reactions are grouped by the subsystem or pathway that their identifiers have in BiGG, VMH, KEGG or MetaCyc, so a group may be only a fragment of its pathway.

1. S-Adenosyl-L-methionine:unsaturated-phospholipid methyltransferase (cyclizing) (MNXR108154_c8)
   S-Adenosyl-L-methionine-c0 + Phospholipid olefinic fatty acid-c0 -> H+-c0 + S-Adenosyl-homocysteine-c0 + Phospholipid cyclopropane fatty acid-c0  (c 8)
   Genes: HLX50_00735

2. Butyryl-[acyl-carrier protein]:malonyl-CoA C-acyltransferase(decarboxylating, oxoacyl- and enoyl-reducing) (MNXR148726_c8)
   H+-c0 + NADH-c0 + But-2-enoyl-[acyl-carrier protein]-c0 -> Butyryl-ACP-c0 + NAD-c0  (c 8)
   Genes: HLX50_01035 or HLX50_03260 or HLX50_03455 or HLX50_14990 or HLX50_20295 or HLX50_22670 or HLX50_09545 or HLX50_10095 or HLX50_22520

3. butyryl-[acyl-carrier protein]:malonyl-[acyl-carrier-protein] C-acyltransferase (decarboxylating) (MNXR149053_c8)
   H+-c0 + Butyryl-ACP-c0 + Malonyl-acyl-carrierprotein--c0 -> CO2-c0 + 3-Oxohexanoyl-[acp]-c0 + ACP-c0  (c 8)
   Genes: HLX50_02670

4. (3R)-3-Hydroxyhexanoyl-[acyl-carrier-protein]:NADP+ oxidoreductase (MNXR152676_c8_r)
   H+-c0 + NADPH-c0 + 3-Oxohexanoyl-[acp]-c0 -> NADP-c0 + D-3-Hydroxyhexanoyl-[acp]-c0  (c 8)
   Genes: HLX50_02800 or HLX50_04975 or HLX50_07435 or HLX50_10565 or HLX50_15330 or HLX50_19340 or HLX50_21555

5. (3R)-3-Hydroxypalmitoyl-[acyl-carrier-protein]:NADP+ oxidoreductase (MNXR152666_c8)
   NADP-c0 + R-3-hydroxypalmitoyl-acyl-carrierprotein--c0 -> H+-c0 + NADPH-c0 + 3-oxohexadecanoyl-acp-c0  (c 8)
   Genes: HLX50_12750 or HLX50_12775

6. Tetradecanoyl-[acyl-carrier protein]:malonyl-CoA C-acyltransferase(decarboxylating, oxoacyl- and enoyl-reducing) (MNXR149084_c8)
   H+-c0 + NADH-c0 + (2E)-Tetradecenoyl-[acp]-c0 -> Myristoyl-ACP-c0 + NAD-c0  (c 8)
   Genes: HLX50_01035 or HLX50_03260 or HLX50_03455 or HLX50_14990 or HLX50_20295 or HLX50_22670 or HLX50_04290

7. Tetradecanoyl-[acyl-carrier protein]:malonyl-[acyl-carrier-protein] C-acyltransferase (decarboxylating) (MNXR149091_c8)
   H+-c0 + Myristoyl-ACP-c0 + Malonyl-acyl-carrierprotein--c0 -> CO2-c0 + 3-oxohexadecanoyl-acp-c0 + ACP-c0  (c 8)
   Genes: HLX50_07335 or HLX50_19340 or HLX50_21430 or HLX50_21555

8. (3R)-3-Hydroxypalmitoyl-[acyl-carrier-protein]:NADP+ oxidoreductase (MNXR152666_c8_r)
   H+-c0 + NADPH-c0 + 3-oxohexadecanoyl-acp-c0 -> NADP-c0 + R-3-hydroxypalmitoyl-acyl-carrierprotein--c0  (c 8)
   Genes: HLX50_04295

9. (3R)-3-Hydroxyhexanoyl-[acyl-carrier-protein]:NADP+ oxidoreductase (MNXR152676_c8)
   NADP-c0 + D-3-Hydroxyhexanoyl-[acp]-c0 -> H+-c0 + NADPH-c0 + 3-Oxohexanoyl-[acp]-c0  (c 8)
   Genes: HLX50_02800 or HLX50_12750

10. Dodecanoyl-[acyl-carrier protein]:malonyl-CoA C-acyltransferase(decarboxylating, oxoacyl- and enoyl-reducing) (MNXR148945_c8)
   H+-c0 + NADH-c0 + (2E)-Dodecenoyl-[acp]-c0 -> Dodecanoyl-ACP-c0 + NAD-c0  (c 8)
   Genes: HLX50_01035 or HLX50_03260 or HLX50_03455 or HLX50_14990 or HLX50_20295 or HLX50_22670 or HLX50_04290

11. dodecanoyl-[acyl-carrier-protein]:malonyl-[acyl-carrier-protein] C-acyltransferase (decarboxylating) (MNXR148953_c8)
   H+-c0 + Dodecanoyl-ACP-c0 + Malonyl-acyl-carrierprotein--c0 -> CO2-c0 + 3-oxotetradecanoyl-acp-c0 + ACP-c0  (c 8)
   Genes: HLX50_12750

12. (3R)-3-Hydroxytetradecanoyl-[acyl-carrier-protein]:NADP+ oxidoreductase (MNXR152663_c8_r)
   H+-c0 + NADPH-c0 + 3-oxotetradecanoyl-acp-c0 -> NADP-c0 + (R)-3-Hydroxytetradecanoyl-[acyl-carrier-protein]-c0  (c 8)
   Genes: HLX50_12750

13. (3R)-3-Hydroxybutanoyl-[acyl-carrier protein]:NADP+ oxidoreductase (MNXR152672_c8)
   NADP-c0 + (R)-3-Hydroxybutanoyl-[acyl-carrier protein]-c0 -> H+-c0 + NADPH-c0 + Acetoacetyl-ACP-c0  (c 8)
   Genes: HLX50_00170 or HLX50_05900 or HLX50_07305

14. Octanoyl-[acyl-carrier protein]:malonyl-CoA C-acyltransferase(decarboxylating, oxoacyl- and enoyl-reducing) (MNXR149066_c8)
   H+-c0 + NADH-c0 + (2E)-Octenoyl-[acp]-c0 -> Octanoyl-ACP-c0 + NAD-c0  (c 8)
   Genes: HLX50_04290

15. Octanoyl-[acyl-carrier protein]:malonyl-[acyl-carrier-protein] C-acyltransferase (decarboxylating) (MNXR149073_c8)
   H+-c0 + Octanoyl-ACP-c0 + Malonyl-acyl-carrierprotein--c0 -> CO2-c0 + 3-oxodecanoyl-acp-c0 + ACP-c0  (c 8)
   Genes: HLX50_22460

16. (3R)-3-Hydroxydecanoyl-[acyl-carrier-protein]:NADP+ oxidoreductase (MNXR152656_c8)
   H+-c0 + NADPH-c0 + 3-oxodecanoyl-acp-c0 -> NADP-c0 + (R)-3-Hydroxydecanoyl-[acyl-carrier protein]-c0  (c 8)
   Genes: HLX50_04960

17. (3R)-3-Hydroxydodecanoyl-[acyl-carrier-protein]:NADP+ oxidoreductase (MNXR152659_c8)
   NADP-c0 + D-3-Hydroxydodecanoyl-[acp]-c0 -> H+-c0 + NADPH-c0 + 3-oxododecanoyl-acp-c0  (c 8)
   Genes: HLX50_00170 or HLX50_07305

18. Hexanoyl-[acyl-carrier protein]:malonyl-CoA C-acyltransferase(decarboxylating, oxoacyl- and enoyl-reducing) (MNXR149056_c8)
   H+-c0 + NADH-c0 + (2E)-Hexenoyl-[acp]-c0 -> Hexanoyl-ACP-c0 + NAD-c0  (c 8)
   Genes: HLX50_01035 or HLX50_03260 or HLX50_03455 or HLX50_14990 or HLX50_20295 or HLX50_22670 or HLX50_04290

19. hexanoyl-[acyl-carrier protein]:malonyl-[acyl-carrier-protein] C-acyltransferase (decarboxylating) (MNXR149063_c8)
   H+-c0 + Hexanoyl-ACP-c0 + Malonyl-acyl-carrierprotein--c0 -> CO2-c0 + 3-oxooctanoyl-acp-c0 + ACP-c0  (c 8)
   Genes: HLX50_02960 or HLX50_04960 or HLX50_10990

20. (3R)-3-Hydroxyoctanoyl-[acyl-carrier-protein]:NADP+ oxidoreductase (MNXR152680_c8_r)
   H+-c0 + NADPH-c0 + 3-oxooctanoyl-acp-c0 -> NADP-c0 + (R)-3-Hydroxyoctanoyl-[acyl-carrier protein]-c0  (c 8)
   Genes: HLX50_12750 or HLX50_12775

21. (3R)-3-Hydroxyoctanoyl-[acyl-carrier-protein]:NADP+ oxidoreductase (MNXR152680_c8)
   NADP-c0 + (R)-3-Hydroxyoctanoyl-[acyl-carrier protein]-c0 -> H+-c0 + NADPH-c0 + 3-oxooctanoyl-acp-c0  (c 8)
   Genes: HLX50_07305

22. Decanoyl-[acyl-carrier protein]:malonyl-CoA C-acyltransferase(decarboxylating, oxoacyl- and enoyl-reducing) (MNXR149075_c8)
   H+-c0 + NADH-c0 + (2E)-Decenoyl-[acp]-c0 -> Decanoyl-ACP-c0 + NAD-c0  (c 8)
   Genes: HLX50_01035 or HLX50_03260 or HLX50_03455 or HLX50_14990 or HLX50_20295 or HLX50_22670 or HLX50_04290

23. Decanoyl-[acyl-carrier protein]:malonyl-[acyl-carrier-protein] C-acyltransferase (decarboxylating) (MNXR149081_c8)
   H+-c0 + Decanoyl-ACP-c0 + Malonyl-acyl-carrierprotein--c0 -> CO2-c0 + 3-oxododecanoyl-acp-c0 + ACP-c0  (c 8)
   Genes: HLX50_12750 or HLX50_12775

24. (3R)-3-Hydroxydodecanoyl-[acyl-carrier-protein]:NADP+ oxidoreductase (MNXR152659_c8_r)
   H+-c0 + NADPH-c0 + 3-oxododecanoyl-acp-c0 -> NADP-c0 + D-3-Hydroxydodecanoyl-[acp]-c0  (c 8)
   Genes: HLX50_02965

25. (3R)-3-Hydroxytetradecanoyl-[acyl-carrier-protein]:NADP+ oxidoreductase (MNXR152663_c8)
   NADP-c0 + (R)-3-Hydroxytetradecanoyl-[acyl-carrier-protein]-c0 -> H+-c0 + NADPH-c0 + 3-oxotetradecanoyl-acp-c0  (c 8)
   Genes: HLX50_07305 or HLX50_07905 or HLX50_08245 or HLX50_10855 or HLX50_19610 or HLX50_20985 or HLX50_21260 or HLX50_22825

26. Hexadecanoyl-[acyl-carrier protein]:malonyl-CoA C-acyltransferase(decarboxylating, oxoacyl- and enoyl-reducing) (MNXR149092_c8)
   H+-c0 + NADH-c0 + (2E)-Hexadecenoyl-[acp]-c0 -> hexadecanoyl-acp-c0 + NAD-c0  (c 8)
   Genes: HLX50_01035 or HLX50_03260 or HLX50_03455 or HLX50_14990 or HLX50_20295 or HLX50_22670 or HLX50_04290

27. enoyl-[acyl-carrier-protein] reductase (NADH) (n-C12:1) (MNXR135777_c8_r)
   NAD-c0 + cis-dodec-5-enoyl-[acyl-carrier protein]-c0 -> H+-c0 + NADH-c0 + trans-3-cis-5-dodecenoyl-[acyl-carrier protein]-c0  (c 8)
   Genes: HLX50_04975 or HLX50_14695

28. acyl-[acyl-carrier-protein]:NAD+ oxidoreductase (MNXR147290_c8)
   H+-c0 + NADH-c0 + trans-2,3-Dehydroacyl-[acyl-carrier protein]-c0 -> NAD-c0 + Acyl-[acyl-carrier protein]-c0  (c 8)
   Genes: HLX50_04265

29. enoyl-[acyl-carrier-protein] reductase (NADH) (n-C14:1) (MNXR135779_c8_r)
   Tetradecenoyl-ACP-c0 + NAD-c0 -> H+-c0 + NADH-c0 + trans-3-cis-7-myristoleoyl-[acyl-carrier protein]-c0  (c 8)
   Genes: HLX50_09710

30. R07765 (MNXR150064_c8)
   H+-c0 + NADH-c0 + (2E)-Octadecenoyl-[acp]-c0 -> NAD-c0 + Stearoyl-[acyl-carrier protein]-c0  (c 8)
   Genes: HLX50_10095 or HLX50_22520

31. enoyl-[acyl-carrier-protein] reductase (NADH) (n-C16:1) (MNXR135783_c8_r)
   Hexadecenoyl-ACP-c0 + NAD-c0 -> H+-c0 + NADH-c0 + trans-3-cis-9-palmitoleoyl-[acyl-carrier protein]-c0  (c 8)
   Genes: HLX50_08055

32. enoyl-[acyl-carrier-protein] reductase (NADH) (n-C12:1) (MNXR135777_c8)
   H+-c0 + NADH-c0 + trans-3-cis-5-dodecenoyl-[acyl-carrier protein]-c0 -> NAD-c0 + cis-dodec-5-enoyl-[acyl-carrier protein]-c0  (c 8)
   Genes: HLX50_11245

33. 3-oxoacyl-[acyl-carrier-protein] synthase (n-C14:1) (MNXR135712_c8)
   H+-c0 + Malonyl-acyl-carrierprotein--c0 + cis-dodec-5-enoyl-[acyl-carrier protein]-c0 -> CO2-c0 + ACP-c0 + 3-oxo-cis-myristol-7-eoyl-[acyl-carrier protein]-c0  (c 8)
   Genes: HLX50_21310

34. 3-oxoacyl-[acyl-carrier-protein] reductase (n-C14:1) (MNXR94945_c8)
   H+-c0 + NADPH-c0 + 3-oxo-cis-myristol-7-eoyl-[acyl-carrier protein]-c0 -> NADP-c0 + (R)-3-hydroxy-cis-myristol-7-eoyl-[acyl-carrier protein]-c0  (c 8)
   Genes: HLX50_19340

35. 3-hydroxyacyl-[acyl-carrier-protein] dehydratase (n-C14:1) (MNXR94880_c8)
   (R)-3-hydroxy-cis-myristol-7-eoyl-[acyl-carrier protein]-c0 -> H2O-c0 + trans-3-cis-7-myristoleoyl-[acyl-carrier protein]-c0  (c 8)
   Genes: HLX50_07270

36. enoyl-[acyl-carrier-protein] reductase (NADH) (n-C14:1) (MNXR135779_c8)
   H+-c0 + NADH-c0 + trans-3-cis-7-myristoleoyl-[acyl-carrier protein]-c0 -> Tetradecenoyl-ACP-c0 + NAD-c0  (c 8)
   Genes: HLX50_06800 and (HLX50_20980 or HLX50_20985)

37. 3-oxoacyl-[acyl-carrier-protein] synthase (n-C16:1) (MNXR135713_c8)
   H+-c0 + Tetradecenoyl-ACP-c0 + Malonyl-acyl-carrierprotein--c0 -> CO2-c0 + ACP-c0 + 3-oxo-cis-palm-9-eoyl-[acyl-carrier protein]-c0  (c 8)
   Genes: HLX50_21310

38. 3-oxoacyl-[acyl-carrier-protein] reductase (n-C16:1) (MNXR94947_c8)
   H+-c0 + NADPH-c0 + 3-oxo-cis-palm-9-eoyl-[acyl-carrier protein]-c0 -> NADP-c0 + (R)-3-hydroxy-cis-palm-9-eoyl-[acyl-carrier protein]-c0  (c 8)
   Genes: HLX50_16305 or HLX50_21220

39. 3-oxoacyl-[acyl-carrier-protein] reductase (n-C12:1) (MNXR94943_c8_r)
   NADP-c0 + (R)-3-hydroxy-cis-dodec-5-enoyl-[acyl-carrier protein]-c0 -> H+-c0 + NADPH-c0 + 3-oxo-cis-dodec-5-enoyl-[acyl-carrier protein]-c0  (c 8)
   Genes: HLX50_11245

40. Acyl-[acyl-carrier-protein]:malonyl-[acyl-carrier-protein] C-acyltransferase (decarboxylating) (MNXR145327_c8)
   H+-c0 + Acetyl-ACP-c0 + Malonyl-acyl-carrierprotein--c0 -> CO2-c0 + Acetoacetyl-ACP-c0 + ACP-c0  (c 8)
   Genes: HLX50_12750

41. (3R)-3-Hydroxybutanoyl-[acyl-carrier protein]:NADP+ oxidoreductase (MNXR152672_c8_r)
   H+-c0 + NADPH-c0 + Acetoacetyl-ACP-c0 -> NADP-c0 + (R)-3-Hydroxybutanoyl-[acyl-carrier protein]-c0  (c 8)
   Genes: HLX50_07335 or HLX50_19340 or HLX50_21430 or HLX50_21555

42. 3-oxoacyl-[acyl-carrier-protein] reductase (n-C14:1) (MNXR94945_c8_r)
   NADP-c0 + (R)-3-hydroxy-cis-myristol-7-eoyl-[acyl-carrier protein]-c0 -> H+-c0 + NADPH-c0 + 3-oxo-cis-myristol-7-eoyl-[acyl-carrier protein]-c0  (c 8)
   Genes: HLX50_19505

43. 3-oxoacyl-[acyl-carrier-protein] reductase (n-C12:1) (MNXR94943_c8)
   H+-c0 + NADPH-c0 + 3-oxo-cis-dodec-5-enoyl-[acyl-carrier protein]-c0 -> NADP-c0 + (R)-3-hydroxy-cis-dodec-5-enoyl-[acyl-carrier protein]-c0  (c 8)
   Genes: HLX50_12750 or HLX50_12775

44. 3-hydroxyacyl-[acyl-carrier-protein] dehydratase (n-C12:1) (MNXR94878_c8)
   (R)-3-hydroxy-cis-dodec-5-enoyl-[acyl-carrier protein]-c0 -> H2O-c0 + trans-3-cis-5-dodecenoyl-[acyl-carrier protein]-c0  (c 8)
   Genes: HLX50_07270

45. (3R)-3-Hydroxybutanoyl-[acyl-carrier-protein] hydro-lyase (MNXR152638_c8_r)
   H2O-c0 + (2E)-Hexenoyl-[acp]-c0 -> D-3-Hydroxyhexanoyl-[acp]-c0  (c 8)
   Genes: HLX50_12750

46. (3R)-3-Hydroxybutanoyl-[acyl-carrier-protein] hydro-lyase (MNXR152638_c8)
   D-3-Hydroxyhexanoyl-[acp]-c0 -> H2O-c0 + (2E)-Hexenoyl-[acp]-c0  (c 8)
   Genes: HLX50_01035 or HLX50_03260 or HLX50_03455 or HLX50_14990 or HLX50_20295 or HLX50_22670 or HLX50_10110

47. (3R)-3-Hydroxypalmitoyl-[acyl-carrier-protein] hydro-lyase (MNXR152628_c8_r)
   (2E)-Hexadecenoyl-[acp]-c0 + H2O-c0 -> R-3-hydroxypalmitoyl-acyl-carrierprotein--c0  (c 8)
   Genes: HLX50_23170

48. (3R)-3-Hydroxypalmitoyl-[acyl-carrier-protein] hydro-lyase (MNXR152628_c8)
   R-3-hydroxypalmitoyl-acyl-carrierprotein--c0 -> (2E)-Hexadecenoyl-[acp]-c0 + H2O-c0  (c 8)
   Genes: HLX50_21500

49. trans hexadecenoyl-[acp] reductase (MNXR135781_c8)
   H+-c0 + NADH-c0 + (2E)-Hexadecenoyl-[acp]-c0 -> Palmitoyl-ACP-c0 + NAD-c0  (c 8)
   Genes: HLX50_19505

50. 3-oxoacyl-[acyl-carrier-protein] synthase (n-C18:0) (MNXR135714_c8)
   H+-c0 + Palmitoyl-ACP-c0 + Malonyl-acyl-carrierprotein--c0 -> CO2-c0 + ACP-c0 + 3-Oxooctadecanoyl-[acyl-carrier protein]-c0  (c 8)
   Genes: HLX50_21310

51. 3-oxoacyl-[acyl-carrier-protein] reductase (n-C18:0) (MNXR152668_c8)
   H+-c0 + NADPH-c0 + 3-Oxooctadecanoyl-[acyl-carrier protein]-c0 -> NADP-c0 + R-3-Hydroxyoctadecanoyl-acyl-carrierprotein--c0  (c 8)
   Genes: HLX50_06800

52. 3-oxoacyl-[acyl-carrier-protein] reductase (n-C16:1) (MNXR94947_c8_r)
   NADP-c0 + (R)-3-hydroxy-cis-palm-9-eoyl-[acyl-carrier protein]-c0 -> H+-c0 + NADPH-c0 + 3-oxo-cis-palm-9-eoyl-[acyl-carrier protein]-c0  (c 8)
   Genes: HLX50_02960 or HLX50_04960 or HLX50_10990

53. 3-oxoacyl-[acyl-carrier-protein] reductase (n-C18:1) (MNXR94949_c8)
   H+-c0 + NADPH-c0 + 3-oxo-cis-vacc-11-enoyl-[acyl-carrier protein]-c0 -> NADP-c0 + (R)-3-hydroxy-cis-vacc-11-enoyl-[acyl-carrier protein]-c0  (c 8)
   Genes: HLX50_05060

54. 3-oxoacyl-[acyl-carrier-protein] reductase (n-C18:0) (MNXR152668_c8_r)
   NADP-c0 + R-3-Hydroxyoctadecanoyl-acyl-carrierprotein--c0 -> H+-c0 + NADPH-c0 + 3-Oxooctadecanoyl-[acyl-carrier protein]-c0  (c 8)
   Genes: HLX50_00165

55. 3-oxoacyl-[acyl-carrier-protein] synthase (n-C12:1) (MNXR135711_c8)
   H+-c0 + Malonyl-acyl-carrierprotein--c0 + cis-dec-3-enoyl-[acyl-carrier protein]-c0 -> CO2-c0 + ACP-c0 + 3-oxo-cis-dodec-5-enoyl-[acyl-carrier protein]-c0  (c 8)
   Genes: HLX50_14695

56. acetyl-CoA:[acyl-carrier-protein] S-acetyltransferase (MNXR152849_c8)
   Acetyl-CoA-c0 + ACP-c0 -> CoA-c0 + Acetyl-ACP-c0  (c 8)
   Genes: HLX50_02960 or HLX50_10990

57. acetyl-CoA:[acyl-carrier-protein] S-acetyltransferase (MNXR152849_c8_r)
   CoA-c0 + Acetyl-ACP-c0 -> Acetyl-CoA-c0 + ACP-c0  (c 8)
   Genes: HLX50_11315

58. Malonyl-CoA:[acyl-carrier-protein] S-malonyltransferase (MNXR145557_c8)
   Malonyl-CoA-c0 + ACP-c0 -> CoA-c0 + Malonyl-acyl-carrierprotein--c0  (c 8)
   Genes: HLX50_00395 or HLX50_01030 or HLX50_04295 or HLX50_06750 or HLX50_06925 or HLX50_09565 or HLX50_18995 or HLX50_22855 or HLX50_21260

59. 3-oxoacyl-[acyl-carrier-protein] synthase (n-C18:1) (MNXR135715_c8)
   H+-c0 + Hexadecenoyl-ACP-c0 + Malonyl-acyl-carrierprotein--c0 -> CO2-c0 + ACP-c0 + 3-oxo-cis-vacc-11-enoyl-[acyl-carrier protein]-c0  (c 8)
   Genes: HLX50_21310

60. b-ketoacyl synthetase (Iso-C14:0) (MNXR137622_c8)
   12 H+-c0 + 8 NADPH-c0 + 4 Malonyl-acyl-carrierprotein--c0 + Iso-C6-c0 -> 4 CO2-c0 + 8 NADP-c0 + 4 H2O-c0 + 4 ACP-c0 + Iso-C14-c0  (c 8)
   Genes: HLX50_21825

61. 3-oxoacyl-[acyl-carrier-protein] reductase (n-C18:1) (MNXR94949_c8_r)
   NADP-c0 + (R)-3-hydroxy-cis-vacc-11-enoyl-[acyl-carrier protein]-c0 -> H+-c0 + NADPH-c0 + 3-oxo-cis-vacc-11-enoyl-[acyl-carrier protein]-c0  (c 8)
   Genes: HLX50_15205 and HLX50_21835

62. enoyl-[acyl-carrier-protein] reductase (NADH) (n-C16:1) (MNXR135783_c8)
   H+-c0 + NADH-c0 + trans-3-cis-9-palmitoleoyl-[acyl-carrier protein]-c0 -> Hexadecenoyl-ACP-c0 + NAD-c0  (c 8)
   Genes: HLX50_19505

63. enoyl-[acyl-carrier-protein] reductase (NADH) (n-C18:1) (MNXR135787_c8_r)
   Octadecenoyl-ACP-c0 + NAD-c0 -> H+-c0 + NADH-c0 + trans-3-cis-11-vacceoyl-[acyl-carrier protein]-c0  (c 8)
   Genes: HLX50_15330

64. enoyl-[acyl-carrier-protein] reductase (NADH) (n-C18:1) (MNXR135787_c8)
   H+-c0 + NADH-c0 + trans-3-cis-11-vacceoyl-[acyl-carrier protein]-c0 -> Octadecenoyl-ACP-c0 + NAD-c0  (c 8)
   Genes: HLX50_19505

65. b-ketoacyl synthetase (Iso-C15:0) (MNXR137623_c8)
   12 H+-c0 + 8 NADPH-c0 + 4 Malonyl-acyl-carrierprotein--c0 + Iso-C7-c0 -> 4 CO2-c0 + 8 NADP-c0 + 4 H2O-c0 + 4 ACP-c0 + iso-C15-c0  (c 8)

66. (3R)-3-Hydroxybutanoyl-[acyl-carrier-protein] hydro-lyase (MNXR152619_c8_r)
   H2O-c0 + (2E)-Decenoyl-[acp]-c0 -> (R)-3-Hydroxydecanoyl-[acyl-carrier protein]-c0  (c 8)
   Genes: HLX50_19340

67. (3R)-3-Hydroxybutanoyl-[acyl-carrier-protein] hydro-lyase (MNXR152619_c8)
   (R)-3-Hydroxydecanoyl-[acyl-carrier protein]-c0 -> H2O-c0 + (2E)-Decenoyl-[acp]-c0  (c 8)
   Genes: HLX50_04980 or HLX50_15330 or HLX50_16180

68. (3R)-3-Hydroxypalmitoyl-[acyl-carrier-protein] hydro-lyase (MNXR152626_c8_r)
   H2O-c0 + (2E)-Tetradecenoyl-[acp]-c0 -> (R)-3-Hydroxytetradecanoyl-[acyl-carrier-protein]-c0  (c 8)
   Genes: HLX50_02960 or HLX50_11120

69. (3R)-3-Hydroxypalmitoyl-[acyl-carrier-protein] hydro-lyase (MNXR152626_c8)
   (R)-3-Hydroxytetradecanoyl-[acyl-carrier-protein]-c0 -> H2O-c0 + (2E)-Tetradecenoyl-[acp]-c0  (c 8)
   Genes: HLX50_04960 or HLX50_04980

70. (3R)-3-Hydroxypalmitoyl-[acyl-carrier protein] hydro-lyase (MNXR135327_c8_r)
   H2O-c0 + 2-Hexadecenoyl-[acyl-carrier protein]-c0 -> R-3-hydroxypalmitoyl-acyl-carrierprotein--c0  (c 8)
   Genes: HLX50_05060

71. (3R)-3-Hydroxypalmitoyl-[acyl-carrier protein] hydro-lyase (MNXR135327_c8)
   R-3-hydroxypalmitoyl-acyl-carrierprotein--c0 -> H2O-c0 + 2-Hexadecenoyl-[acyl-carrier protein]-c0  (c 8)
   Genes: HLX50_21130

72. 3-hydroxyacyl-[acyl-carrier-protein] dehydratase (n-C4:0) (MNXR152633_c8_r)
   H2O-c0 + But-2-enoyl-[acyl-carrier protein]-c0 -> (R)-3-Hydroxyacyl-[acyl-carrier protein]-c0  (c 8)
   Genes: HLX50_04290

73. 3-hydroxyacyl-[acyl-carrier-protein] dehydratase (n-C4:0) (MNXR152633_c8)
   (R)-3-Hydroxyacyl-[acyl-carrier protein]-c0 -> H2O-c0 + But-2-enoyl-[acyl-carrier protein]-c0  (c 8)
   Genes: HLX50_08340

74. b-ketoacyl synthetase (C15:0) (MNXR137624_c8)
   15 H+-c0 + 10 NADPH-c0 + 5 Malonyl-acyl-carrierprotein--c0 + Fatty Acid (n-C5-c0 -> 5 CO2-c0 + 10 NADP-c0 + 5 H2O-c0 + 5 ACP-c0 + pentadecanoyl-ACP (n-C15-c0  (c 8)
   Genes: HLX50_02140 or HLX50_04245 or HLX50_08315

75. b-ketoacyl synthetase (Iso-C16:0) (MNXR137626_c8)
   15 H+-c0 + 10 NADPH-c0 + 5 Malonyl-acyl-carrierprotein--c0 + Iso-C6-c0 -> 5 CO2-c0 + 10 NADP-c0 + 5 H2O-c0 + 5 ACP-c0 + Iso-C16-c0  (c 8)
   Genes: HLX50_20905

76. b-ketoacyl synthetase (C17:0) (MNXR137628_c8)
   18 H+-c0 + 12 NADPH-c0 + 6 Malonyl-acyl-carrierprotein--c0 + Fatty Acid (n-C5-c0 -> 6 CO2-c0 + 12 NADP-c0 + 6 H2O-c0 + 6 ACP-c0 + heptadecanoyl-ACP (n-C17-c0  (c 8)
   Genes: HLX50_02140 or HLX50_04245 or HLX50_08315

77. MALONYL-ACPDECARBOX-RXN.d (MNXR145493_c8)
   H+-c0 + Malonyl-acyl-carrierprotein--c0 -> CO2-c0 + Acetyl-ACP-c0  (c 8)
   Genes: HLX50_04975 or HLX50_10565 or HLX50_15330

78. 3-hydroxyacyl-[acyl-carrier-protein] dehydratase (n-C18:1) (MNXR94884_c8)
   (R)-3-hydroxy-cis-vacc-11-enoyl-[acyl-carrier protein]-c0 -> H2O-c0 + trans-3-cis-11-vacceoyl-[acyl-carrier protein]-c0  (c 8)
   Genes: HLX50_05355 or HLX50_09775 or HLX50_10420 or HLX50_18945 or HLX50_19225

79. 3-hydroxyacyl-[acyl-carrier-protein] dehydratase (n-C18:0) (MNXR152631_c8)
   R-3-Hydroxyoctadecanoyl-acyl-carrierprotein--c0 -> H2O-c0 + trans-octadec-2-enoyl-[acyl-carrier protein]-c0  (c 8)
   Genes: HLX50_01050 or HLX50_04295 or HLX50_14025 or HLX50_21220 or HLX50_21335

80. (3R)-3-Hydroxybutanoyl-[acyl-carrier-protein] hydro-lyase (MNXR152635_c8)
   (R)-3-Hydroxybutanoyl-[acyl-carrier protein]-c0 -> H2O-c0 + But-2-enoyl-[acyl-carrier protein]-c0  (c 8)
   Genes: HLX50_01035 or HLX50_03260 or HLX50_03455 or HLX50_14990 or HLX50_20295 or HLX50_22670 or HLX50_04290

81. 3-hydroxyacyl-[acyl-carrier-protein] dehydratase (n-C16:1) (MNXR94882_c8)
   (R)-3-hydroxy-cis-palm-9-eoyl-[acyl-carrier protein]-c0 -> H2O-c0 + trans-3-cis-9-palmitoleoyl-[acyl-carrier protein]-c0  (c 8)
   Genes: HLX50_20975 or HLX50_09600 or HLX50_20965 or HLX50_20970

82. (3R)-3-Hydroxybutanoyl-[acyl-carrier-protein] hydro-lyase (MNXR152642_c8)
   (R)-3-Hydroxyoctanoyl-[acyl-carrier protein]-c0 -> H2O-c0 + (2E)-Octenoyl-[acp]-c0  (c 8)
   Genes: HLX50_07335

83. cyclopropane fatty acid synthase (Phosphatidylethanolamine, n-C16:0) (MNXR135741_c8)
   2 S-Adenosyl-L-methionine-c0 + phosphatidylethanolamine dihexadec-9enoyl-c0 -> 3 H+-c0 + 2 S-Adenosyl-homocysteine-c0 + cyclopropane phosphatidylethanolamine dihexadec-9,10-cyclo-anoyl-c0  (c 8)
   Genes: HLX50_04290

84. cyclopropane fatty acid synthase (Phosphatidylglycerol, n-C16:0) (MNXR153182_c8)
   2 S-Adenosyl-L-methionine-c0 + Phosphatidylglycerol dihexadec-9-enoyl-c0 -> 2 H+-c0 + 2 S-Adenosyl-homocysteine-c0 + cyclopropane phosphatidylglycerol dihexadec-9,10-cyclo-anoyl-c0  (c 8)

85. cyclopropane fatty acid synthase (Phosphatidylethanolamine, n-C18:0) (MNXR135742_c8)
   2 S-Adenosyl-L-methionine-c0 + phosphatidylethanolamine dioctadec-11-enoyl-c0 -> 3 H+-c0 + 2 S-Adenosyl-homocysteine-c0 + cyclopropane phosphatidylethanolamine dioctadec-11,12-cyclo-anoyl-c0  (c 8)

86. cyclopropane fatty acid synthase (Phosphatidylglycerol, n-C18:0) (MNXR135743_c8)
   2 S-Adenosyl-L-methionine-c0 + Phosphatidylglycerol dioctadec-11-enoyl-c0 -> 2 H+-c0 + 2 S-Adenosyl-homocysteine-c0 + cyclopropane phosphatidylglycerol dioctadec-11,12-cyclo-anoyl-c0  (c 8)